Path2Models BMID000000142534: Arachidonic acid metabolism
Organism: Enterobacter cloacae subsp. dissolvens SDM
4 reactions and 5 genes.
The model assigns no subsystems; reactions are grouped by the KEGG pathway of their KEGG reaction, so a group may be only a fragment of its pathway. Arrows are two-way because the pipeline did not curate directions.

reaction | equation | compartment | EC | gene rule | PMID
Glutathione: 15-HPETE oxidoreductase | 15(S)-HPETE(1-) + 2 glutathione ⇌ glutathione disulfide(2-) + H2O + 15(S)-HETE(1-) | intracellular | 1.11.1.9 | A3UG_09200 | -
Glutathione: 5-HPETE oxidoreductase | 2 glutathione + 5(S)-HPTE ⇌ glutathione disulfide(2-) + H2O + 5-hydroxy-6E,8Z,11Z,14Z-icosatetraenoate | intracellular | 1.11.1.9 | A3UG_09200 | -
Phosphatidylcholine 2-acylhydrolase | arachidonate + 1-acylglycerophosphocholine ⇌ a 1,2-diacyl-sn-glycero-3-phosphocholine + H2O | intracellular | 3.1.1.4 | A3UG_22070 | -
(5-Glutamyl)-peptide:amino-acid 5-glutamyltransferase | H(+) + an L-amino acid + leukotriene C4 ⇌ 5-L-glutamyl amino acid + leukotriene D4 | intracellular | 2.3.2.2 | A3UG_04445 or A3UG_08000 or A3UG_21355 | -

Genes: A3UG_09200, A3UG_22070, A3UG_04445, A3UG_08000, A3UG_21355